S-Adenosyl-L-Methionine Biosynthesis (SMP0447875)

Organism: Bacteroides coprocola
Category: Metabolite Pathway / Metabolic
Propagated by homology from SMP0000857

Summary:
S-adenosyl-L-methionine biosynthesis(SAM) is synthesized in the cytosol of the cell from L-methionine and ATP. This reaction is catalyzed by methionine adenosyltransferase. L methione is taken up from the environment through a complex reaction coupled transport and then proceeds too synthesize the s adenosylmethionine through a adenosylmethionine synthase. S-adenosylmethionine then interacts with a hydrogen ion through an adenosylmethionine decarboxylase resulting in a carbon dioxide and a S-adenosyl 3-methioninamine. This compound interacts with a putrescine through a spermidine synthase resulting in a spermidine, a hydrogen ion and a S-methyl-5'-thioadenosine. The latter compound is degraded by interacting with a water molecule through a 5' methylthioadenosine nucleosidase resulting in an adenine and a S-methylthioribose which is then release into the environment